A KEGG organism pathway
Organism: Methanosphaera sp. BMS (Prokaryotes > Archaea > Methanobacteriota > Methanosphaera)
Derived from the reference map by orthology, which does not show that the pathway is active here.
Only part of this genome's gene assignments is listed here.

Genes:
  AW729_01775: enolase [K01689; EC 4.2.1.11]
  AW729_00650: hypothetical protein [K04043]
  AW729_06485: thermosome subunit [K04077; EC 5.6.1.7]
  AW729_06560: thermosome subunit [K04077; EC 5.6.1.7]
  AW729_07635: hypothetical protein [K07573]

The pathway described above: RNA degradation - Methanosphaera sp. BMS
KEGG pathway metb03018
Class: Genetic Information Processing > Folding, sorting and degradation
